SRR9205807.asm1 (Gibbons-Lab/2021_microbiome_course_data): Murein Recycling
Organism: an organism or community that the file does not name
23 reactions and 10 genes.
The model file names no subsystems; reactions are grouped by the subsystem or pathway that their identifiers have in BiGG, VMH, KEGG or MetaCyc, so a group may be only a fragment of its pathway.

reaction | equation | compartment | EC | gene rule | PMID
L-alanyl-gamma-L-glutamate peptidase | L-alanine-L-glutamate + H2O -> L-Alanine + L-Glutamate | cytosol | 3.4.13.18 | k141_67_48 | -
Murein D,D-endopeptidase (murein3px4p) (periplasm) | H2O + Two disacharide linked murein units, tripeptide crosslinked tetrapeptide (A2pm->D-ala) (middle of chain) -> Two linked disacharide tetrapeptide and tripeptide murein units (uncrosslinked, middle of chain) | periplasm | - | k141_40_63 | -
Murein lytic transglycosylase (murein4p3p) (periplasm) | Two linked disacharide tetrapeptide and tripeptide murein units (uncrosslinked, middle of chain) -> N-Acetyl-D-glucosamine(anhydrous)N-Acetylmuramyl-tripeptide + N-Acetyl-D-glucosamine(anhydrous)N-Acetylmuramyl-tetrapeptide | periplasm | - | k141_51_9 | -
N-Acetyl-D-glucosamine(anhydrous)N-Acetylmuramyl-tripeptide amidase (periplasm) | N-Acetyl-D-glucosamine(anhydrous)N-Acetylmuramyl-tripeptide + H2O -> L-alanine-D-glutamate-meso-2,6-diaminoheptanedioate + N-Acetyl-D-glucosamine(anhydrous)N-Acetylmuramic acid | periplasm | - | k141_59_37 | -
Tripeptide (LalaDgluMdap) transport via ABC system (periplasm) | L-alanine-D-glutamate-meso-2,6-diaminoheptanedioate [periplasm] + ATP [cytosol] + H2O [cytosol] -> L-alanine-D-glutamate-meso-2,6-diaminoheptanedioate [cytosol] + ADP [cytosol] + H+ [cytosol] + Phosphate [cytosol] | several | - | - | -
UDP-N-acetylmuramate:L-alanyl-gamma-D-glutamyl-meso-diaminopimelate ligase | L-alanine-D-glutamate-meso-2,6-diaminoheptanedioate + ATP + UDP-N-acetylmuramate -> ADP + H+ + Phosphate + UDP-N-acetylmuramoyl-L-alanyl-D-gamma-glutamyl-meso-2,6-diaminopimelate | cytosol | - | k141_33_99 | -
N-Acetyl-D-glucosamine(anhydrous)N-Acetylmuramyl-tetrapeptide amidase (periplasm) | N-Acetyl-D-glucosamine(anhydrous)N-Acetylmuramyl-tetrapeptide + H2O -> L-alanine-D-glutamate-meso-2,6-diaminoheptanedioate-D-alanine + N-Acetyl-D-glucosamine(anhydrous)N-Acetylmuramic acid | periplasm | - | k141_59_37 | -
Tetrapeptide (LalaDgluMdapDala) transport via ABC system (periplasm) | L-alanine-D-glutamate-meso-2,6-diaminoheptanedioate-D-alanine [periplasm] + ATP [cytosol] + H2O [cytosol] -> L-alanine-D-glutamate-meso-2,6-diaminoheptanedioate-D-alanine [cytosol] + ADP [cytosol] + H+ [cytosol] + Phosphate [cytosol] | several | - | - | -
Tetrapeptide L,D-carboxypeptidase | L-alanine-D-glutamate-meso-2,6-diaminoheptanedioate-D-alanine + H2O -> L-alanine-D-glutamate-meso-2,6-diaminoheptanedioate + D-Alanine | cytosol | - | k141_62_112 | -
UDP-N-acetylmuramate:L-alanyl-gamma-D-glutamyl-meso-diaminopimelate-D-alanine ligase | L-alanine-D-glutamate-meso-2,6-diaminoheptanedioate-D-alanine + ATP + UDP-N-acetylmuramate -> ADP + H+ + Phosphate + UDP-N-acetylmuramoyl-L-alanyl-D-gamma-glutamyl-meso-2,6-diaminopimelate-D-alanine | cytosol | - | k141_33_99 | -
UDP-N-acetylmuramoyl-L-alanyl-D-gamma-glutamyl-meso-2,6-diaminopimelate-D-alanine L,D-carboxypeptidase | H2O + UDP-N-acetylmuramoyl-L-alanyl-D-gamma-glutamyl-meso-2,6-diaminopimelate-D-alanine -> D-Alanine + UDP-N-acetylmuramoyl-L-alanyl-D-gamma-glutamyl-meso-2,6-diaminopimelate | cytosol | - | k141_62_112 | -
GlcNAc-anhMurNAc tetrapeptide transport in via proton symport (periplasm) | N-Acetyl-D-glucosamine(anhydrous)N-Acetylmuramyl-tetrapeptide [periplasm] + H+ [periplasm] -> N-Acetyl-D-glucosamine(anhydrous)N-Acetylmuramyl-tetrapeptide [cytosol] + H+ [cytosol] | several | - | - | -
N-Acetyl-D-glucosamine(anhydrous)N-Acetylmuramyl-tetrapeptide beta -1,4-N-acetylglucosaminidase | N-Acetyl-D-glucosamine(anhydrous)N-Acetylmuramyl-tetrapeptide + H2O -> N-Acetyl-D-glucosamine + 1,6-anhydrous-N-Acetylmuramyl-tetrapeptide | cytosol | - | k141_29_26 | -
N-acetylglucosamine kinase | N-Acetyl-D-glucosamine + ATP -> N-Acetyl-D-glucosamine 6-phosphate + ADP + H+ | cytosol | 2.7.1.59 | - | -
Anhydrous-N-Acetylmuramyl-tetrapeptide L,D-carboxypeptidase | 1,6-anhydrous-N-Acetylmuramyl-tetrapeptide + H2O -> D-Alanine + 1,6-anhydrous-N-Acetylmuramyl-tripeptide | cytosol | - | k141_62_112 | -
Anhydrous-N-Acetylmuramyl-tripeptide amidase | 1,6-anhydrous-N-Acetylmuramyl-tripeptide + H2O -> L-alanine-D-glutamate-meso-2,6-diaminoheptanedioate + 1,6-anhydrous-N-Acetylmuramate | cytosol | - | - | -
1,6-anhydrous-N-Acetylmuramate kinase | 1,6-anhydrous-N-Acetylmuramate + ATP + H2O -> N-acetylmuramate 6-phosphate + ADP + H+ | cytosol | - | - | -
Murein D,D-endopeptidase (murein4px4px4p) (periplasm) | H2O + Three disacharide linked murein units (tetrapeptide crosslinked tetrapeptide (A2pm->D-ala) & tetrapeptide corsslinked tetrapeptide (A2pm->D-ala)) (middle of chain) -> Three disacharide linked murein units (tetrapeptide crosslinked tetrapeptide (A2pm->D-ala), one uncrosslinked tetrapaptide) (middle of chain) | periplasm | - | k141_40_63 | -
Murein lytic transglycosylase (murein4px4p4p) (periplasm) | Three disacharide linked murein units (tetrapeptide crosslinked tetrapeptide (A2pm->D-ala), one uncrosslinked tetrapaptide) (middle of chain) -> N-Acetyl-D-glucosamine(anhydrous)N-Acetylmuramyl-tetrapeptide + Two disacharide linked murein units, tetrapeptide corsslinked tetrapeptide (A2pm->D-ala) (middle of chain) | periplasm | - | k141_51_9 | -
Murein D,D-endopeptidase (murein4px4p) (periplasm) | H2O + Two disacharide linked murein units, tetrapeptide corsslinked tetrapeptide (A2pm->D-ala) (middle of chain) -> Two linked disacharide tetrapeptide murein units (uncrosslinked, middle of chain) | periplasm | - | k141_40_63 | -
Murein lytic transglycosylase (murein4p4p) (periplasm) | Two linked disacharide tetrapeptide murein units (uncrosslinked, middle of chain) -> 2 N-Acetyl-D-glucosamine(anhydrous)N-Acetylmuramyl-tetrapeptide | periplasm | - | k141_51_9 | -
Murein L,D-endopeptidase (murein3px3p) (periplasm) | H2O + Two disacharide linked murein units, tripeptide crosslinked tripeptide (A2pm->A2pm) (middle of chain) -> Two linked disacharide tripeptide murein units (uncrosslinked, middle of chain) | periplasm | - | k141_20_99 or k141_22_75 or k141_58_165 | -
Murein lytic transglycosylase (murein3p3p) (periplasm) | Two linked disacharide tripeptide murein units (uncrosslinked, middle of chain) -> 2 N-Acetyl-D-glucosamine(anhydrous)N-Acetylmuramyl-tripeptide | periplasm | - | k141_51_9 | -